Pantothenate and CoA biosynthesis in Bacillus tusciae (strain DSM 2912 / NBRC 15312 / T2)
Subsystem of Path2Models BMID000000140889, a genome-scale metabolic model of Bacillus tusciae (strain DSM 2912 / NBRC 15312 / T2). It holds 19 reactions and 18 genes.
The model assigns no subsystems; reactions are grouped by the KEGG pathway of their KEGG reaction, so a group may be only a fragment of its pathway. Arrows are two-way because the pipeline did not curate directions.

1. pyruvate:pyruvate acetaldehydetransferase (decarboxylating), EC 2.2.1.6, 4.1.3.18
   H(+) + 2 pyruvate ⇌ CO(2) + 2-acetyllactate  (intracellular)
   Genes: Btus_0283 or Btus_0945 or Btus_0946 or Btus_2445

2. 2,3-Dihydroxy-3-methylbutanoate:NADP+ oxidoreductase (isomerizing), EC 1.1.1.86
   H(+) + 2-acetyllactate + NADPH ⇌ NADP(+) + 2,3-dihydroxy-3-methylbutanoate  (intracellular)
   Genes: Btus_0947

3. 2,3-Dihydroxy-3-methylbutanoate hydro-lyase, EC 4.2.1.9
   2,3-dihydroxy-3-methylbutanoate ⇌ H2O + 3-methyl-2-oxobutanoate  (intracellular)
   Genes: Btus_1022

4. L-Valine:2-oxoglutarate aminotransferase, EC 2.6.1.42, 2.6.1.6
   3-methyl-2-oxobutanoate + L-glutamate ⇌ L-valine zwitterion + 2-oxoglutarate  (intracellular)
   Genes: Btus_0253 or Btus_0944 or Btus_1308

5. 5,10-Methylenetetrahydrofolate:3-methyl-2-oxobutanoate hydroxymethyltransferase, EC 2.1.2.11
   (6R)-5,10-methylenetetrahydrofolate + H2O + 3-methyl-2-oxobutanoate ⇌ (6S)-5,6,7,8-tetrahydrofolate + 2-dehydropantoate  (intracellular)
   Genes: Btus_1694

6. (R)-Pantoate:NADP+ 2-oxidoreductase, EC 1.1.1.169
   H(+) + NADPH + 2-dehydropantoate ⇌ NADP(+) + (R)-pantoate  (intracellular)
   Genes: Btus_3025

7. (R)-Pantoate:beta-alanine ligase (AMP-forming), EC 6.3.2.1
   H(+) + diphosphate(3-) + AMP + (R)-pantothenate ⇌ beta-alanine zwitterion + ATP + (R)-pantoate  (intracellular)
   Genes: Btus_1693

8. L-aspartate 1-carboxy-lyase (beta-alanine-forming), EC 4.1.1.11, 4.1.1.15
   H(+) + L-aspartate(1-) ⇌ CO(2) + beta-alanine zwitterion  (intracellular)
   Genes: Btus_1692

9. Pantothenate amidohydrolase, EC 3.5.1.22
   H2O + (R)-pantothenate ⇌ beta-alanine zwitterion + (R)-pantoate  (intracellular)
   Genes: Btus_1693

10. N-[(R)-4'-Phosphopantothenoyl]-L-cysteine carboxy-lyase, EC 4.1.1.36
   H(+) + N-[(R)-4-phosphonatopantothenoyl]-L-cysteinate ⇌ CO(2) + D-pantetheine 4'-phosphate  (intracellular)
   Genes: Btus_1419

11. ATP:pantothenate 4'-phosphotransferase, EC 2.7.1.33, 2.7.1.34
   H(+) + D-pantetheine 4'-phosphate + ADP ⇌ pantetheine + ATP  (intracellular)
   Genes: Btus_0101

12. ATP:pantetheine-4'-phosphate adenylyltransferase, EC 2.7.7.3
   H(+) + ATP + D-pantetheine 4'-phosphate ⇌ diphosphate(3-) + 3'-dephospho-CoA(2-)  (intracellular)
   Genes: Btus_1435

13. ATP:dephospho-CoA 3'-phosphotransferase, EC 2.7.1.24
   H(+) + CoA + ADP ⇌ ATP + 3'-dephospho-CoA(2-)  (intracellular)
   Genes: Btus_2423

14. Dephospho-CoA nucleotidohydrolase, EC 3.6.1.9
   H2O + 3'-dephospho-CoA(2-) ⇌ 2 H(+) + AMP + D-pantetheine 4'-phosphate  (intracellular)
   Genes: Btus_1435

15. (R)-4'-Phosphopantothenate:L-cysteine ligase, EC 6.3.2.5
   H(+) + diphosphate(3-) + AMP + N-[(R)-4-phosphonatopantothenoyl]-L-cysteinate ⇌ ATP + (R)-4'-phosphopantothenate + L-cysteine zwitterion  (intracellular)
   Genes: Btus_1419

16. (R)-4'-Phosphopantothenate:L-cysteine ligase, EC 6.3.2.5
   (R)-4'-phosphopantothenate + L-cysteine zwitterion + CTP(3-) ⇌ H(+) + diphosphate(3-) + CMP + N-[(R)-4-phosphonatopantothenoyl]-L-cysteinate  (intracellular)
   Genes: Btus_1419

17. ATP:pantothenate 4'-phosphotransferase, EC 2.7.1.33
   H(+) + N-[(R)-4-phosphonatopantothenoyl]-L-cysteinate + ADP ⇌ ATP + N-[(R)-pantothenoyl]-L-cysteinate  (intracellular)
   Genes: Btus_0101

18. ATP:pantothenate 4'-phosphotransferase, EC 2.7.1.33
   H(+) + (R)-4'-phosphopantothenate + ADP ⇌ ATP + (R)-pantothenate  (intracellular)
   Genes: Btus_0101

19. CoA:apo-[acyl-carrier-protein] pantetheinephosphotransferase, EC 2.7.8.-, 2.7.8.7
   CoA + apo-[acyl-carrier protein] ⇌ adenosine 3',5'-bisphosphate + holo-[acyl-carrier protein]  (intracellular)
   Genes: Btus_0210

Genes: Btus_0253, Btus_0944, Btus_1308, Btus_1022, Btus_0283, Btus_0945, Btus_0946, Btus_2445, Btus_1693, Btus_1692, Btus_2423, Btus_0210, Btus_0101, Btus_1419, Btus_3025, Btus_1694, Btus_0947, Btus_1435